Beta oxidation of phytanic acid (peroxisomal) in Homo sapiens
Subsystem of Generic genome-scale metabolic model of Homo sapiens (QuantitativeBiology/ai-hackathon-humangem), a genome-scale metabolic model of Homo sapiens. It holds 20 reactions and 14 genes.

1. Phytanate:CoA ligase (AMP-forming) (MAR03480), EC 6.2.1.24, 6.2.1.3
   ATP + CoA + (3R)-phytanic acid → AMP + (3R)-phytanoyl-CoA + PPi  (cytosol)
   Genes: SLC27A2
   Evidence: PMID 11356164, 11356164

2. Phytanate:CoA ligase (AMP-forming) (MAR03482), EC 6.2.1.24
   ATP + CoA + (3R)-phytanic acid → AMP + (3R)-phytanoyl-CoA + PPi  (peroxisome)
   Genes: SLC27A2
   Evidence: PMID 11356164, 11356164, 10198260, 11591435

3. phytanoyl-CoA, 2-oxoglutarate:oxygen oxidoreductase (2-hydroxylating) (MAR03484), EC 1.14.11.18
   AKG + O2 + (3R)-phytanoyl-CoA → (3R)-2-hydroxyphytanoyl-CoA + CO2 + succinate  (peroxisome)
   Genes: PHYH
   Evidence: PMID 8954107, 8954107, 16186124, 11555634

4. 2-hydroxyacyl-CoA lyase ((3R)-2-hydroxyphytanoyl-CoA) (MAR03486), EC 4.1.-.-
   (3R)-2-hydroxyphytanoyl-CoA → formyl-CoA + (2R)-pristanal  (peroxisome)
   Genes: HACL1
   Evidence: PMID 10468558, 10468558, 9166898

5. phytanoyl-CoA 2-hydroxylase ((2R)-pristanal) (MAR03488), EC 1.14.11.18
   H2O + NAD+ + (2R)-pristanal → (2R)-pristanic acid + 2 H+ + NADH  (peroxisome)
   Genes: PHYH
   Evidence: PMID 9662422, 9662422, 11356164, 11356164

6. solute carrier ((2R)-pristanic acid) (MAR03493), EC 6.2.1.-
   (2R)-pristanic acid + ATP + CoA → (2R)-pristanoyl-CoA + AMP + PPi  (peroxisome)
   Genes: SLC27A2
   Evidence: PMID 11356164, 11356164, 10198260

7. alpha-methylacyl-CoA racemase ((2R)-pristanoyl-CoA) (MAR03491), EC 5.1.99.4
   (2R)-pristanoyl-CoA ⇌ (2S)-pristanoyl-CoA  (peroxisome)
   Genes: AMACR
   Evidence: PMID 11060344, 11060359, 7649182

8. acyl-CoA oxidase ((2S)-pristanoyl-CoA) (MAR03498), EC 1.3.3.6
   (2S)-pristanoyl-CoA + FAD → FADH2 + trans-2,3-dehydropristanoyl-CoA  (peroxisome)
   Genes: ACOX3 or ACOX1
   Evidence: PMID 11356164, 9271077, 11356164, 8387517, 8943006, 15599942

9. enoyl-CoA hydratase (trans-2,3-dehydropristanoyl-CoA) (MAR03501), EC 4.2.1.17
   H2O + trans-2,3-dehydropristanoyl-CoA → 3-hydroxypristanoyl-CoA  (peroxisome)
   Genes: HADHA and EHHADH and ECI1 and ECI2
   Evidence: PMID 11060359, 16385454, 8902629, 9089413

10. 3-hydroxyacyl-CoA dehydrogenase (3-hydroxypristanoyl-CoA) (MAR03503), EC 1.1.1.35, 1.1.1.211
   3-hydroxypristanoyl-CoA + NAD+ → 3-ketopristanoyl-CoA + H+ + NADH  (peroxisome)
   Genes: ACAA1 and EHHADH and HSD17B4
   Evidence: PMID 11060359, 16385454, 8902629, 9089413

11. propanoyl-CoA C-acyltransferase (3-ketopristanoyl-CoA) (MAR03505), EC 2.3.1.176
   3-ketopristanoyl-CoA + CoA → 4,8,12-trimethyltridecanoyl-CoA + propanoyl-CoA  (peroxisome)
   Genes: ACAA1 and MYO5B
   Evidence: PMID 10706581, 16685654

12. acyl-CoA oxidase (4,8,12-trimethyltridecanoyl-CoA) (MAR03506), EC 1.3.3.6
   4,8,12-trimethyltridecanoyl-CoA + FAD → (4R,8R,12R)-trimethyl-(2E)-tridecenoyl-CoA + FADH2  (peroxisome)
   Genes: ACOX3 or ACOX2
   Evidence: PMID 11356164, 9271077, 11356164, 9271077, 9469587

13. enoyl-CoA hydratase ((4R,8R,12R)-trimethyl-(2E)-tridecenoyl-CoA) (MAR03508), EC 4.2.1.17
   (4R,8R,12R)-trimethyl-(2E)-tridecenoyl-CoA + H2O → 3(R)-hydroxy-(4R,8R,12R)-trimethyl-tridecanoyl-CoA  (peroxisome)
   Genes: HADHA and EHHADH and ECI1 and ECI2
   Evidence: PMID 11060359, 11060359

14. 3-hydroxyacyl-CoA dehydrogenase (MAR03509), EC 1.1.1.35, 1.1.1.211
   3(R)-hydroxy-(4R,8R,12R)-trimethyl-tridecanoyl-CoA + NAD+ → 3-oxo-(4R,8R,12R)-trimethyl-tridecanoyl-CoA + H+ + NADH  (peroxisome)
   Genes: ACAA1 and EHHADH and HSD17B4
   Evidence: PMID 11060359, 11060359

15. acetyl-CoA C-acyltransferase (3-oxo-(4R,8R,12R)-trimethyl-tridecanoyl-CoA) (MAR03510), EC 2.3.1.16
   3-oxo-(4R,8R,12R)-trimethyl-tridecanoyl-CoA + CoA → (2R,6R,10R)-trimethyl-hendecanoyl-CoA + acetyl-CoA  (peroxisome)
   Genes: ACAA1 and MYO5B
   Evidence: PMID 11060359, 11060359

16. alpha-methylacyl-CoA racemase ((2R,6R,10R)-trimethyl-hendecanoyl-CoA) (MAR03511), EC 5.1.99.4
   (2R,6R,10R)-trimethyl-hendecanoyl-CoA → (2S,6R,10R)-trimethyl-hendecanoyl-CoA  (peroxisome)
   Genes: AMACR
   Evidence: PMID 11060359, 11060359

17. acyl-CoA oxidase ((2S,6R,10R)-trimethyl-hendecanoyl-CoA) (MAR03512), EC 1.3.3.6
   (2S,6R,10R)-trimethyl-hendecanoyl-CoA + FAD → (2S,6R,10R)-trimethyl-(2E)-hendecenoyl-CoA + FADH2  (peroxisome)
   Genes: ACOX3 or ACOX1
   Evidence: PMID 11356164, 9271077, 11356164, 9271077

18. enoyl-CoA hydratase ((2S,6R,10R)-trimethyl-(2E)-hendecenoyl-CoA) (MAR03513), EC 4.2.1.17
   (2S,6R,10R)-trimethyl-(2E)-hendecenoyl-CoA + H2O → 3(R)-hydroxy-(2S,6R,10)-trimethyl-hendecanoyl-CoA  (peroxisome)
   Genes: HADHA and EHHADH and ECI1 and ECI2
   Evidence: PMID 11060359, 11060359

19. 3-hydroxyacyl-CoA dehydrogenase (MAR03514), EC 1.1.1.35, 1.1.1.211
   3(R)-hydroxy-(2S,6R,10)-trimethyl-hendecanoyl-CoA + NAD+ → 3-oxo-(2S,6R,10R)-trimethyl-hendecanoyl-CoA + H+ + NADH  (peroxisome)
   Genes: ACAA1 and EHHADH and HSD17B4
   Evidence: PMID 11060359, 11060359

20. propanoyl-CoA C-acyltransferase (3-oxo-(2S,6R,10R)-trimethyl-hendecanoyl-CoA) (MAR03515), EC 2.3.1.176
   3-oxo-(2S,6R,10R)-trimethyl-hendecanoyl-CoA + CoA → 4(R),8-dimethyl-nonanoyl-CoA + propanoyl-CoA  (peroxisome)
   Genes: ACAA1 and MYO5B
   Evidence: PMID 11060359, 11060359

Genes: SLC27A2, PHYH, HACL1, AMACR, ACOX3, ACOX1, HADHA, EHHADH, ECI1, ECI2, ACAA1, HSD17B4, MYO5B, ACOX2